1319815.3 (emmamglass/ProbioticsAndWomensHealth): Phenylalanine metabolism
Organism: Cetobacterium somerae ATCC BAA-474
9 reactions and 19 genes.
The model file names no subsystems; reactions are grouped by the subsystem or pathway that their identifiers have in BiGG, VMH, KEGG or MetaCyc, so a group may be only a fragment of its pathway.
Gene identifiers with a prefix, such as cdrk:B9W14_09070, appear to be sequence matches in KEGG and can belong to other species.

- Phenylpyruvate + L-Glutamate <-> L-Phenylalanine + 2-Oxoglutarate in the cytosol. Phenylalanine Transaminase (EC 2.6.1.1, 2.6.1.5, 2.6.1.57), encoded by cdrk:B9W14_09070 or ful:C4N20_15410 or mdv:C5Q96_00430 or tsh:Tsac_1857 or fva:FV113G1_10970.
- Hippurate + H2O <-> Benzoate + Glycine in the cytosol. N-Benzoylglycine amidohydrolase (EC 3.5.1.32), encoded by elr:ECO55CA74_22900 or ngg:RG540_CH38170 or achr:C2U31_04160 or alf:CFBP5473_01415 or rgr:FZ934_23265 or vam:C4F17_19400.
- 2-Phenylacetamide + H2O + H+ <-> NH3 + PACT in the cytosol. 2-phenylacetamide amidohydrolase (EC 3.5.1.4), encoded by lagg:B0E33_10030.
- ATP + CoA + PACT -> PPi + AMP + 2 H+ + Phenylacetyl-CoA in the cytosol. Phenylacetate-Coa Ligase (EC 6.2.1.30), encoded by dba:Dbac_1405 or dwd:DSCW_47150.
- 2 Chinone + H2O + Phenylacetyl-CoA <-> Phenylglyoxylyl-CoA + 2 Quinol in the cytosol. phenylacetyl-CoA:quinone oxidoreductase (EC 1.17.5.1), encoded by tmz:Tmz1t_0200.
- H2O + Phenylglyoxylyl-CoA -> Benzoylformate + CoA + H+ in the cytosol. phenylglyoxylyl-CoA hydrolase (EC 3.1.2.25), encoded by tmz:Tmz1t_0200.
- NAD + CoA + Acetaldehyde <-> NADH + Acetyl-CoA + H+ in the cytosol. Acetaldehyde Dehydrogenase (Acetylating) (EC 1.2.1.10), encoded by str:Sterm_1044 or ipo:Ilyop_1230.
- Caffeoyl-CoA + S-Adenosyl-L-methionine <-> Feruloyl-CoA + S-Adenosyl-homocysteine + H+ in the cytosol. Caffeoyl-CoA O-methyltransferase (EC 2.1.1.104), encoded by fnu:FN0314.
- (3S)-3-Hydroxyadipyl-CoA + NAD <-> 3-Oxoadipyl-CoA + NADH + H+ in the cytosol. 3-Hydroxyadipyl-Coa Dehydrogenase (EC 1.1.1.157, 1.1.1.35), encoded by tte:TTE0548.